One subsystem of Path2Models BMID000000141552, a genome-scale metabolic model of Porphyromonas gingivalis (strain ATCC BAA-308 / W83): 1 reaction.
The model assigns no subsystems; reactions are grouped by the KEGG pathway of their KEGG reaction, so a group may be only a fragment of its pathway. Arrows are two-way because the pipeline did not curate directions.

reaction | equation | compartment | EC | gene rule | PMID
(S)-2-Amino-6-oxohexanoate hydro-lyase (spontaneous) | H(+) + H2O + L-1-piperideine-6-carboxylate <=> allysine zwitterion | intracellular | 1.4.1.18 | - | -

Subsystem: Tropane, piperidine and pyridine alkaloid biosynthesis